Cardiolipin Biosynthesis CL(13:0/i-21:0/24:0/a-25:0) (SMP0198720)

Organism: Homo sapiens
Category: Metabolite Pathway / Metabolic

Description:
Cardiolipin (CL) is an important component of the inner mitochondrial membrane where it constitutes about 20% of the total lipid composition. It is essential for the optimal function of numerous enzymes that are involved in mitochondrial energy metabolism (Wikipedia). Cardiolipin biosynthesis occurs mainly in the mitochondria, but there also exists an alternative synthesis route for CDP-diacylglycerol that takes place in the endoplasmic reticulum. This second route may supplement this pathway. All membrane-localized enzymes are coloured dark green in the image. First, dihydroxyacetone phosphate (or glycerone phosphate) from glycolysis is used by the cytosolic enzyme glycerol-3-phosphate dehydrogenase [NAD(+)] to synthesize sn-glycerol 3-phosphate. Second, the mitochondrial outer membrane enzyme glycerol-3-phosphate acyltransferase esterifies an acyl-group to the sn-1 position of sn-glycerol 3-phosphate to form 1-acyl-sn-glycerol 3-phosphate (lysophosphatidic acid or LPA). Third, the enzyme 1-acyl-sn-glycerol-3-phosphate acyltransferase converts LPA into phosphatidic acid (PA or 1,2-diacyl-sn-glycerol 3-phosphate) by esterifying an acyl-group to the sn-2 position of the glycerol backbone. PA is then transferred to the inner mitochondrial membrane to continue cardiolipin synthesis. Fourth, magnesium-dependent phosphatidate cytidylyltransferase catalyzes the conversion of PA into CDP-diacylglycerol. Fifth, CDP-diacylglycerol--glycerol-3-phosphate 3-phosphatidyltransferase synthesizes phosphatidylglycerophosphate (PGP). Sixth, phosphatidylglycerophosphatase and protein-tyrosine phosphatase dephosphorylates PGP to form phosphatidylglycerol (PG). Last, cardiolipin synthase catalyzes the synthesis of cardiolipin by transferring a phosphatidyl group from a second CDP-diacylglycerol to PG. It requires a divalent metal cation cofactor.

References:
PMID 16678169, PMID 21173190, PMID 22409430, PMID 16460752, PMID 24549054, PMID 7772607, PMID 14702039, PMID 17974005